Cardiolipin Biosynthesis CL(11:0/i-18:0/19:0/i-24:0) (PW264783)

Organism: Mus musculus
Category: Metabolic
Propagated by homology from PW190289

Description
Cardiolipin (CL) is an important component of the inner mitochondrial membrane where it constitutes about 20% of the total lipid composition. It is essential for the optimal function of numerous enzymes that are involved in mitochondrial energy metabolism (Wikipedia). Cardiolipin biosynthesis occurs mainly in the mitochondria, but there also exists an alternative synthesis route for CDP-diacylglycerol that takes place in the endoplasmic reticulum. This second route may supplement this pathway. All membrane-localized enzymes are coloured dark green in the image. First, dihydroxyacetone phosphate (or glycerone phosphate) from glycolysis is used by the cytosolic enzyme glycerol-3-phosphate dehydrogenase [NAD(+)] to synthesize sn-glycerol 3-phosphate. Second, the mitochondrial outer membrane enzyme glycerol-3-phosphate acyltransferase esterifies an acyl-group to the sn-1 position of sn-glycerol 3-phosphate to form 1-acyl-sn-glycerol 3-phosphate (lysophosphatidic acid or LPA). Third, the enzyme 1-acyl-sn-glycerol-3-phosphate acyltransferase converts LPA into phosphatidic acid (PA or 1,2-diacyl-sn-glycerol 3-phosphate) by esterifying an acyl-group to the sn-2 position of the glycerol backbone. PA is then transferred to the inner mitochondrial membrane to continue cardiolipin synthesis. Fourth, magnesium-dependent phosphatidate cytidylyltransferase catalyzes the conversion of PA into CDP-diacylglycerol. Fifth, CDP-diacylglycerol--glycerol-3-phosphate 3-phosphatidyltransferase synthesizes phosphatidylglycerophosphate (PGP). Sixth, phosphatidylglycerophosphatase and protein-tyrosine phosphatase dephosphorylates PGP to form phosphatidylglycerol (PG). Last, cardiolipin synthase catalyzes the synthesis of cardiolipin by transferring a phosphatidyl group from a second CDP-diacylglycerol to PG. It requires a divalent metal cation cofactor.

Proteins
Glycerol-3-phosphate dehydrogenase [NAD(+)], cytoplasmic (Gpd1, P13707); Glycerol-3-phosphate dehydrogenase [NAD(+)], cytoplasmic (Gpd1, Q5DTS5); 1-Acyl-sn-glycerol-3-phosphate acyltransferase epsilon (Agpat5, Q9D1E8); 1-acyl-sn-glycerol-3-phosphate acyltransferase epsilon (Agpat5, Q8CGN6); Phosphatidate cytidylyltransferase 2 (Cds2, Q99L43); Phosphatidate cytidylyltransferase 2 (Cds2, Q6NSU1); CDP-diacylglycerol--glycerol-3-phosphate 3-phosphatidyltransferase, mitochondrial (Pgs1, Q8BHF7); CDP-diacylglycerol--glycerol-3-phosphate 3-phosphatidyltransferase, mitochondrial (Pgs1, Q8R4R7); Phosphatidylglycerophosphatase and protein-tyrosine phosphatase 1 (Ptpmt1, Q66GT5); Phosphatidylglycerophosphatase and protein-tyrosine phosphatase 1 (Ptpmt1, Q9D622); Glycerol-3-phosphate acyltransferase

Genes in the diagram
Gpam

Metabolites
Coenzyme A; Cytidine monophosphate; Cytidine triphosphate; Dihydroxyacetone phosphate; Glycerol 3-phosphate; Hydrogen Ion; Isooctadecanoyl-CoA; NAD; NADH; PG(16:0/16:0); Phosphate; Pyrophosphate; Undecanoyl-CoA; Water

Reactions among these elements
1. Dihydroxyacetone phosphate + NADH => Glycerol 3-phosphate + NAD; catalysed by Glycerol-3-phosphate dehydrogenase [NAD(+)], cytoplasmic (Gpd1)